One subsystem of Model Exported from COBRA Toolbox (hongzhonglu/yeast_GEM_multi_omics_analysis), a genome-scale metabolic model of Saccharomyces cerevisiae S288C: 188 reactions (part 2 of 2).

- triglyceride (1-18:1, 2-18:1, 3-18:0) => 0.887465 triglyceride backbone + 0.284483 C18:0 chain + 0.564934 C18:1 chain in the cytoplasm. triglyceride (1-18:1, 2-18:1, 3-18:0) [endoplasmic reticulum membrane] SLIME rxn, no gene assigned. pseudo-reaction part of the SLIMEr formalism (PR #112); units in mg/gDWh
- triglyceride (1-16:0, 2-16:1, 3-18:1) => 0.831358 triglyceride backbone + 0.256429 C16:0 chain + 0.254413 C16:1 chain + 0.282467 C18:1 chain in the cytoplasm. triglyceride (1-16:0, 2-16:1, 3-18:1) [endoplasmic reticulum membrane] SLIME rxn, no gene assigned. pseudo-reaction part of the SLIMEr formalism (PR #112); units in mg/gDWh
- triglyceride (1-16:0, 2-18:1, 3-18:1) => 0.859411 triglyceride backbone + 0.256429 C16:0 chain + 0.564934 C18:1 chain in the cytoplasm. triglyceride (1-16:0, 2-18:1, 3-18:1) [endoplasmic reticulum membrane] SLIME rxn, no gene assigned. pseudo-reaction part of the SLIMEr formalism (PR #112); units in mg/gDWh
- triglyceride (1-16:1, 2-16:1, 3-18:1) => 0.829342 triglyceride backbone + 0.508826 C16:1 chain + 0.282467 C18:1 chain in the cytoplasm. triglyceride (1-16:1, 2-16:1, 3-18:1) [endoplasmic reticulum membrane] SLIME rxn, no gene assigned. pseudo-reaction part of the SLIMEr formalism (PR #112); units in mg/gDWh
- triglyceride (1-16:1, 2-18:1, 3-18:1) => 0.857395 triglyceride backbone + 0.254413 C16:1 chain + 0.564934 C18:1 chain in the cytoplasm. triglyceride (1-16:1, 2-18:1, 3-18:1) [endoplasmic reticulum membrane] SLIME rxn, no gene assigned. pseudo-reaction part of the SLIMEr formalism (PR #112); units in mg/gDWh
- triglyceride (1-18:0, 2-16:1, 3-18:1) => 0.859411 triglyceride backbone + 0.254413 C16:1 chain + 0.284483 C18:0 chain + 0.282467 C18:1 chain in the cytoplasm. triglyceride (1-18:0, 2-16:1, 3-18:1) [endoplasmic reticulum membrane] SLIME rxn, no gene assigned. pseudo-reaction part of the SLIMEr formalism (PR #112); units in mg/gDWh
- triglyceride (1-18:0, 2-18:1, 3-18:1) => 0.887465 triglyceride backbone + 0.284483 C18:0 chain + 0.564934 C18:1 chain in the cytoplasm. triglyceride (1-18:0, 2-18:1, 3-18:1) [endoplasmic reticulum membrane] SLIME rxn, no gene assigned. pseudo-reaction part of the SLIMEr formalism (PR #112); units in mg/gDWh
- triglyceride (1-18:1, 2-16:1, 3-18:1) => 0.857395 triglyceride backbone + 0.254413 C16:1 chain + 0.564934 C18:1 chain in the cytoplasm. triglyceride (1-18:1, 2-16:1, 3-18:1) [endoplasmic reticulum membrane] SLIME rxn, no gene assigned. pseudo-reaction part of the SLIMEr formalism (PR #112); units in mg/gDWh
- triglyceride (1-18:1, 2-18:1, 3-18:1) => 0.885449 triglyceride backbone + 0.8474 C18:1 chain in the cytoplasm. triglyceride (1-18:1, 2-18:1, 3-18:1) [endoplasmic reticulum membrane] SLIME rxn, no gene assigned. pseudo-reaction part of the SLIMEr formalism (PR #112); units in mg/gDWh
- ceramide-1 (C24) => 0.652142 ceramide backbone + 0.284483 C18:0 chain + 0.368644 C24:0 chain in the cytoplasm. ceramide-1 (C24) [Golgi] SLIME rxn, no gene assigned. pseudo-reaction part of the SLIMEr formalism (PR #112); units in mg/gDWh
- ceramide-1 (C26) => 0.680196 ceramide backbone + 0.284483 C18:0 chain + 0.396698 C26:0 chain in the cytoplasm. ceramide-1 (C26) [Golgi] SLIME rxn, no gene assigned. pseudo-reaction part of the SLIMEr formalism (PR #112); units in mg/gDWh
- ceramide-2 (C24) => 0.668141 ceramide backbone + 0.284483 C18:0 chain + 0.368644 C24:0 chain in the cytoplasm. ceramide-2 (C24) [Golgi] SLIME rxn, no gene assigned. pseudo-reaction part of the SLIMEr formalism (PR #112); units in mg/gDWh
- ceramide-2 (C26) => 0.696195 ceramide backbone + 0.284483 C18:0 chain + 0.396698 C26:0 chain in the cytoplasm. ceramide-2 (C26) [Golgi] SLIME rxn, no gene assigned. pseudo-reaction part of the SLIMEr formalism (PR #112); units in mg/gDWh
- ceramide-2' (C24) => 0.668141 ceramide backbone + 0.284483 C18:0 chain + 0.368644 C24:0 chain in the cytoplasm. ceramide-2' (C24) [Golgi] SLIME rxn, no gene assigned. pseudo-reaction part of the SLIMEr formalism (PR #112); units in mg/gDWh
- ceramide-2' (C26) => 0.696195 ceramide backbone + 0.284483 C18:0 chain + 0.396698 C26:0 chain in the cytoplasm. ceramide-2' (C26) [Golgi] SLIME rxn, no gene assigned. pseudo-reaction part of the SLIMEr formalism (PR #112); units in mg/gDWh
- ceramide-3 (C24) => 0.684141 ceramide backbone + 0.284483 C18:0 chain + 0.368644 C24:0 chain in the cytoplasm. ceramide-3 (C24) [Golgi] SLIME rxn, no gene assigned. pseudo-reaction part of the SLIMEr formalism (PR #112); units in mg/gDWh
- ceramide-3 (C26) => 0.712194 ceramide backbone + 0.284483 C18:0 chain + 0.396698 C26:0 chain in the cytoplasm. ceramide-3 (C26) [Golgi] SLIME rxn, no gene assigned. pseudo-reaction part of the SLIMEr formalism (PR #112); units in mg/gDWh
- ceramide-4 (C24) => 0.70014 ceramide backbone + 0.284483 C18:0 chain + 0.368644 C24:0 chain in the cytoplasm. ceramide-4 (C24) [Golgi] SLIME rxn, no gene assigned. pseudo-reaction part of the SLIMEr formalism (PR #112); units in mg/gDWh
- ceramide-4 (C26) => 0.728194 ceramide backbone + 0.284483 C18:0 chain + 0.396698 C26:0 chain in the cytoplasm. ceramide-4 (C26) [Golgi] SLIME rxn, no gene assigned. pseudo-reaction part of the SLIMEr formalism (PR #112); units in mg/gDWh
- phytosphingosine => 0.317513 long-chain base backbone + 0.284483 C18:0 chain in the cytoplasm. phytosphingosine [endoplasmic reticulum] SLIME rxn, no gene assigned. pseudo-reaction part of the SLIMEr formalism (PR #112); units in mg/gDWh
- phytosphingosine 1-phosphate => 0.397493 long-chain base phosphate backbone + 0.284483 C18:0 chain in the cytoplasm. phytosphingosine 1-phosphate [endoplasmic reticulum] SLIME rxn, no gene assigned. pseudo-reaction part of the SLIMEr formalism (PR #112); units in mg/gDWh
- sphinganine => 0.302521 long-chain base backbone + 0.284483 C18:0 chain in the cytoplasm. sphinganine [endoplasmic reticulum] SLIME rxn, no gene assigned. pseudo-reaction part of the SLIMEr formalism (PR #112); units in mg/gDWh
- sphinganine 1-phosphate => 0.380485 long-chain base phosphate backbone + 0.284483 C18:0 chain in the cytoplasm. sphinganine 1-phosphate [endoplasmic reticulum] SLIME rxn, no gene assigned. pseudo-reaction part of the SLIMEr formalism (PR #112); units in mg/gDWh
- phosphatidate (1-16:0, 2-16:1) => 0.64487 phosphatidate backbone + 0.256429 C16:0 chain + 0.254413 C16:1 chain in the cytoplasm. phosphatidate (1-16:0, 2-16:1) [endoplasmic reticulum membrane] SLIME rxn, no gene assigned. pseudo-reaction part of the SLIMEr formalism (PR #112); units in mg/gDWh
- phosphatidate (1-16:0, 2-18:1) => 0.67494 phosphatidate backbone + 0.256429 C16:0 chain + 0.282467 C18:1 chain in the cytoplasm. phosphatidate (1-16:0, 2-18:1) [endoplasmic reticulum membrane] SLIME rxn, no gene assigned. pseudo-reaction part of the SLIMEr formalism (PR #112); units in mg/gDWh
- phosphatidate (1-16:1, 2-16:1) => 0.64487 phosphatidate backbone + 0.508826 C16:1 chain in the cytoplasm. phosphatidate (1-16:1, 2-16:1) [endoplasmic reticulum membrane] SLIME rxn, no gene assigned. pseudo-reaction part of the SLIMEr formalism (PR #112); units in mg/gDWh
- phosphatidate (1-16:1, 2-18:1) => 0.672924 phosphatidate backbone + 0.254413 C16:1 chain + 0.282467 C18:1 chain in the cytoplasm. phosphatidate (1-16:1, 2-18:1) [endoplasmic reticulum membrane] SLIME rxn, no gene assigned. pseudo-reaction part of the SLIMEr formalism (PR #112); units in mg/gDWh
- phosphatidate (1-18:0, 2-16:1) => 0.67494 phosphatidate backbone + 0.254413 C16:1 chain + 0.284483 C18:0 chain in the cytoplasm. phosphatidate (1-18:0, 2-16:1) [endoplasmic reticulum membrane] SLIME rxn, no gene assigned. pseudo-reaction part of the SLIMEr formalism (PR #112); units in mg/gDWh
- phosphatidate (1-18:0, 2-18:1) => 0.702993 phosphatidate backbone + 0.284483 C18:0 chain + 0.282467 C18:1 chain in the cytoplasm. phosphatidate (1-18:0, 2-18:1) [endoplasmic reticulum membrane] SLIME rxn, no gene assigned. pseudo-reaction part of the SLIMEr formalism (PR #112); units in mg/gDWh
- phosphatidate (1-18:1, 2-16:1) => 0.672924 phosphatidate backbone + 0.254413 C16:1 chain + 0.282467 C18:1 chain in the cytoplasm. phosphatidate (1-18:1, 2-16:1) [endoplasmic reticulum membrane] SLIME rxn, no gene assigned. pseudo-reaction part of the SLIMEr formalism (PR #112); units in mg/gDWh
- phosphatidate (1-18:1, 2-18:1) => 0.700978 phosphatidate backbone + 0.564934 C18:1 chain in the cytoplasm. phosphatidate (1-18:1, 2-18:1) [endoplasmic reticulum membrane] SLIME rxn, no gene assigned. pseudo-reaction part of the SLIMEr formalism (PR #112); units in mg/gDWh
- diglyceride (1-16:0, 2-16:1) => 0.568922 diglyceride backbone + 0.256429 C16:0 chain + 0.254413 C16:1 chain in the cytoplasm. diglyceride (1-16:0, 2-16:1) [endoplasmic reticulum membrane] SLIME rxn, no gene assigned. pseudo-reaction part of the SLIMEr formalism (PR #112); units in mg/gDWh
- diglyceride (1-16:0, 2-18:1) => 0.59496 diglyceride backbone + 0.256429 C16:0 chain + 0.282467 C18:1 chain in the cytoplasm. diglyceride (1-16:0, 2-18:1) [endoplasmic reticulum membrane] SLIME rxn, no gene assigned. pseudo-reaction part of the SLIMEr formalism (PR #112); units in mg/gDWh
- diglyceride (1-16:1, 2-16:1) => 0.56489 diglyceride backbone + 0.508826 C16:1 chain in the cytoplasm. diglyceride (1-16:1, 2-16:1) [endoplasmic reticulum membrane] SLIME rxn, no gene assigned. pseudo-reaction part of the SLIMEr formalism (PR #112); units in mg/gDWh
- diglyceride (1-16:1, 2-18:1) => 0.592944 diglyceride backbone + 0.254413 C16:1 chain + 0.282467 C18:1 chain in the cytoplasm. diglyceride (1-16:1, 2-18:1) [endoplasmic reticulum membrane] SLIME rxn, no gene assigned. pseudo-reaction part of the SLIMEr formalism (PR #112); units in mg/gDWh
- diglyceride (1-18:0, 2-16:1) => 0.59496 diglyceride backbone + 0.254413 C16:1 chain + 0.284483 C18:0 chain in the cytoplasm. diglyceride (1-18:0, 2-16:1) [endoplasmic reticulum membrane] SLIME rxn, no gene assigned. pseudo-reaction part of the SLIMEr formalism (PR #112); units in mg/gDWh
- diglyceride (1-18:0, 2-18:1) => 0.623014 diglyceride backbone + 0.284483 C18:0 chain + 0.282467 C18:1 chain in the cytoplasm. diglyceride (1-18:0, 2-18:1) [endoplasmic reticulum membrane] SLIME rxn, no gene assigned. pseudo-reaction part of the SLIMEr formalism (PR #112); units in mg/gDWh
- diglyceride (1-18:1, 2-16:1) => 0.592944 diglyceride backbone + 0.254413 C16:1 chain + 0.282467 C18:1 chain in the cytoplasm. diglyceride (1-18:1, 2-16:1) [endoplasmic reticulum membrane] SLIME rxn, no gene assigned. pseudo-reaction part of the SLIMEr formalism (PR #112); units in mg/gDWh
- diglyceride (1-18:1, 2-18:1) => 0.620998 diglyceride backbone + 0.564934 C18:1 chain in the cytoplasm. diglyceride (1-18:1, 2-18:1) [endoplasmic reticulum membrane] SLIME rxn, no gene assigned. pseudo-reaction part of the SLIMEr formalism (PR #112); units in mg/gDWh
- sn-2-acyl-1-lysophosphatidylinositol (16:1) => 0.564567 sn-2-acyl-1-lysophosphatidylinositol backbone + 0.254413 C16:1 chain in the cytoplasm. sn-2-acyl-1-lysophosphatidylinositol (16:1) [endoplasmic reticulum membrane] SLIME rxn, no gene assigned. pseudo-reaction part of the SLIMEr formalism (PR #112); units in mg/gDWh
- sn-2-acyl-1-lysophosphatidylinositol (18:1) => 0.592621 sn-2-acyl-1-lysophosphatidylinositol backbone + 0.282467 C18:1 chain in the cytoplasm. sn-2-acyl-1-lysophosphatidylinositol (18:1) [endoplasmic reticulum membrane] SLIME rxn, no gene assigned. pseudo-reaction part of the SLIMEr formalism (PR #112); units in mg/gDWh
- phosphatidylglycerol (1-16:0, 2-16:1) => 0.720965 phosphatidylglycerol backbone + 0.256429 C16:0 chain + 0.254413 C16:1 chain in the cytoplasm. phosphatidylglycerol (1-16:0, 2-16:1) [mitochondrial membrane] SLIME rxn, no gene assigned. pseudo-reaction part of the SLIMEr formalism (PR #112); units in mg/gDWh
- phosphatidylglycerol (1-16:1, 2-16:1) => 0.71895 phosphatidylglycerol backbone + 0.508826 C16:1 chain in the cytoplasm. phosphatidylglycerol (1-16:1, 2-16:1) [mitochondrial membrane] SLIME rxn, no gene assigned. pseudo-reaction part of the SLIMEr formalism (PR #112); units in mg/gDWh
- phosphatidylglycerol (1-18:0, 2-16:1) => 0.749019 phosphatidylglycerol backbone + 0.254413 C16:1 chain + 0.284483 C18:0 chain in the cytoplasm. phosphatidylglycerol (1-18:0, 2-16:1) [mitochondrial membrane] SLIME rxn, no gene assigned. pseudo-reaction part of the SLIMEr formalism (PR #112); units in mg/gDWh
- phosphatidylglycerol (1-18:1, 2-16:1) => 0.747003 phosphatidylglycerol backbone + 0.254413 C16:1 chain + 0.282467 C18:1 chain in the cytoplasm. phosphatidylglycerol (1-18:1, 2-16:1) [mitochondrial membrane] SLIME rxn, no gene assigned. pseudo-reaction part of the SLIMEr formalism (PR #112); units in mg/gDWh
- phosphatidylglycerol (1-16:0, 2-18:1) => 0.749019 phosphatidylglycerol backbone + 0.256429 C16:0 chain + 0.282467 C18:1 chain in the cytoplasm. phosphatidylglycerol (1-16:0, 2-18:1) [mitochondrial membrane] SLIME rxn, no gene assigned. pseudo-reaction part of the SLIMEr formalism (PR #112); units in mg/gDWh
- phosphatidylglycerol (1-16:1, 2-18:1) => 0.747003 phosphatidylglycerol backbone + 0.254413 C16:1 chain + 0.282467 C18:1 chain in the cytoplasm. phosphatidylglycerol (1-16:1, 2-18:1) [mitochondrial membrane] SLIME rxn, no gene assigned. pseudo-reaction part of the SLIMEr formalism (PR #112); units in mg/gDWh
- cardiolipin (1-16:0, 2-16:1, 3-16:0, 4-16:1) => 1.35185 cardiolipin backbone + 0.512858 C16:0 chain + 0.508826 C16:1 chain in the cytoplasm. cardiolipin (1-16:0, 2-16:1, 3-16:0, 4-16:1) [mitochondrial membrane] SLIME rxn, no gene assigned. pseudo-reaction part of the SLIMEr formalism (PR #112); units in mg/gDWh
- cardiolipin (1-16:0, 2-16:1, 3-16:1, 4-16:1) => 1.34782 cardiolipin backbone + 0.256429 C16:0 chain + 0.763239 C16:1 chain in the cytoplasm. cardiolipin (1-16:0, 2-16:1, 3-16:1, 4-16:1) [mitochondrial membrane] SLIME rxn, no gene assigned. pseudo-reaction part of the SLIMEr formalism (PR #112); units in mg/gDWh
- cardiolipin (1-16:0, 2-16:1, 3-18:0, 4-16:1) => 1.37991 cardiolipin backbone + 0.256429 C16:0 chain + 0.508826 C16:1 chain + 0.284483 C18:0 chain in the cytoplasm. cardiolipin (1-16:0, 2-16:1, 3-18:0, 4-16:1) [mitochondrial membrane] SLIME rxn, no gene assigned. pseudo-reaction part of the SLIMEr formalism (PR #112); units in mg/gDWh
- cardiolipin (1-16:0, 2-16:1, 3-18:1, 4-16:1) => 1.37587 cardiolipin backbone + 0.256429 C16:0 chain + 0.508826 C16:1 chain + 0.282467 C18:1 chain in the cytoplasm. cardiolipin (1-16:0, 2-16:1, 3-18:1, 4-16:1) [mitochondrial membrane] SLIME rxn, no gene assigned. pseudo-reaction part of the SLIMEr formalism (PR #112); units in mg/gDWh
- cardiolipin (1-16:0, 2-16:1, 3-16:0, 4-18:1) => 1.37991 cardiolipin backbone + 0.512858 C16:0 chain + 0.254413 C16:1 chain + 0.282467 C18:1 chain in the cytoplasm. cardiolipin (1-16:0, 2-16:1, 3-16:0, 4-18:1) [mitochondrial membrane] SLIME rxn, no gene assigned. pseudo-reaction part of the SLIMEr formalism (PR #112); units in mg/gDWh
- cardiolipin (1-16:0, 2-16:1, 3-16:1, 4-18:1) => 1.37587 cardiolipin backbone + 0.256429 C16:0 chain + 0.508826 C16:1 chain + 0.282467 C18:1 chain in the cytoplasm. cardiolipin (1-16:0, 2-16:1, 3-16:1, 4-18:1) [mitochondrial membrane] SLIME rxn, no gene assigned. pseudo-reaction part of the SLIMEr formalism (PR #112); units in mg/gDWh
- cardiolipin (1-16:1, 2-16:1, 3-16:0, 4-16:1) => 1.34984 cardiolipin backbone + 0.256429 C16:0 chain + 0.763239 C16:1 chain in the cytoplasm. cardiolipin (1-16:1, 2-16:1, 3-16:0, 4-16:1) [mitochondrial membrane] SLIME rxn, no gene assigned. pseudo-reaction part of the SLIMEr formalism (PR #112); units in mg/gDWh
- cardiolipin (1-16:1, 2-16:1, 3-16:1, 4-16:1) => 1.3458 cardiolipin backbone + 1.01765 C16:1 chain in the cytoplasm. cardiolipin (1-16:1, 2-16:1, 3-16:1, 4-16:1) [mitochondrial membrane] SLIME rxn, no gene assigned. pseudo-reaction part of the SLIMEr formalism (PR #112); units in mg/gDWh
- cardiolipin (1-16:1, 2-16:1, 3-18:0, 4-16:1) => 1.37789 cardiolipin backbone + 0.763239 C16:1 chain + 0.284483 C18:0 chain in the cytoplasm. cardiolipin (1-16:1, 2-16:1, 3-18:0, 4-16:1) [mitochondrial membrane] SLIME rxn, no gene assigned. pseudo-reaction part of the SLIMEr formalism (PR #112); units in mg/gDWh
- cardiolipin (1-16:1, 2-16:1, 3-18:1, 4-16:1) => 1.37386 cardiolipin backbone + 0.763239 C16:1 chain + 0.282467 C18:1 chain in the cytoplasm. cardiolipin (1-16:1, 2-16:1, 3-18:1, 4-16:1) [mitochondrial membrane] SLIME rxn, no gene assigned. pseudo-reaction part of the SLIMEr formalism (PR #112); units in mg/gDWh
- cardiolipin (1-16:1, 2-16:1, 3-16:0, 4-18:1) => 1.37789 cardiolipin backbone + 0.256429 C16:0 chain + 0.508826 C16:1 chain + 0.282467 C18:1 chain in the cytoplasm. cardiolipin (1-16:1, 2-16:1, 3-16:0, 4-18:1) [mitochondrial membrane] SLIME rxn, no gene assigned. pseudo-reaction part of the SLIMEr formalism (PR #112); units in mg/gDWh
- cardiolipin (1-16:1, 2-16:1, 3-16:1, 4-18:1) => 1.37386 cardiolipin backbone + 0.763239 C16:1 chain + 0.282467 C18:1 chain in the cytoplasm. cardiolipin (1-16:1, 2-16:1, 3-16:1, 4-18:1) [mitochondrial membrane] SLIME rxn, no gene assigned. pseudo-reaction part of the SLIMEr formalism (PR #112); units in mg/gDWh
- cardiolipin (1-18:0, 2-16:1, 3-16:0, 4-16:1) => 1.37991 cardiolipin backbone + 0.256429 C16:0 chain + 0.508826 C16:1 chain + 0.284483 C18:0 chain in the cytoplasm. cardiolipin (1-18:0, 2-16:1, 3-16:0, 4-16:1) [mitochondrial membrane] SLIME rxn, no gene assigned. pseudo-reaction part of the SLIMEr formalism (PR #112); units in mg/gDWh
- cardiolipin (1-18:0, 2-16:1, 3-16:1, 4-16:1) => 1.37587 cardiolipin backbone + 0.763239 C16:1 chain + 0.284483 C18:0 chain in the cytoplasm. cardiolipin (1-18:0, 2-16:1, 3-16:1, 4-16:1) [mitochondrial membrane] SLIME rxn, no gene assigned. pseudo-reaction part of the SLIMEr formalism (PR #112); units in mg/gDWh
- cardiolipin (1-18:0, 2-16:1, 3-18:0, 4-16:1) => 1.40796 cardiolipin backbone + 0.508826 C16:1 chain + 0.568965 C18:0 chain in the cytoplasm. cardiolipin (1-18:0, 2-16:1, 3-18:0, 4-16:1) [mitochondrial membrane] SLIME rxn, no gene assigned. pseudo-reaction part of the SLIMEr formalism (PR #112); units in mg/gDWh
- cardiolipin (1-18:0, 2-16:1, 3-18:1, 4-16:1) => 1.40393 cardiolipin backbone + 0.508826 C16:1 chain + 0.284483 C18:0 chain + 0.282467 C18:1 chain in the cytoplasm. cardiolipin (1-18:0, 2-16:1, 3-18:1, 4-16:1) [mitochondrial membrane] SLIME rxn, no gene assigned. pseudo-reaction part of the SLIMEr formalism (PR #112); units in mg/gDWh
- cardiolipin (1-18:0, 2-16:1, 3-16:0, 4-18:1) => 1.40796 cardiolipin backbone + 0.256429 C16:0 chain + 0.254413 C16:1 chain + 0.284483 C18:0 chain + 0.282467 C18:1 chain in the cytoplasm. cardiolipin (1-18:0, 2-16:1, 3-16:0, 4-18:1) [mitochondrial membrane] SLIME rxn, no gene assigned. pseudo-reaction part of the SLIMEr formalism (PR #112); units in mg/gDWh
- cardiolipin (1-18:0, 2-16:1, 3-16:1, 4-18:1) => 1.40393 cardiolipin backbone + 0.508826 C16:1 chain + 0.284483 C18:0 chain + 0.282467 C18:1 chain in the cytoplasm. cardiolipin (1-18:0, 2-16:1, 3-16:1, 4-18:1) [mitochondrial membrane] SLIME rxn, no gene assigned. pseudo-reaction part of the SLIMEr formalism (PR #112); units in mg/gDWh
- cardiolipin (1-18:1, 2-16:1, 3-16:0, 4-16:1) => 1.37789 cardiolipin backbone + 0.256429 C16:0 chain + 0.508826 C16:1 chain + 0.282467 C18:1 chain in the cytoplasm. cardiolipin (1-18:1, 2-16:1, 3-16:0, 4-16:1) [mitochondrial membrane] SLIME rxn, no gene assigned. pseudo-reaction part of the SLIMEr formalism (PR #112); units in mg/gDWh
- cardiolipin (1-18:1, 2-16:1, 3-16:1, 4-16:1) => 1.37386 cardiolipin backbone + 0.763239 C16:1 chain + 0.282467 C18:1 chain in the cytoplasm. cardiolipin (1-18:1, 2-16:1, 3-16:1, 4-16:1) [mitochondrial membrane] SLIME rxn, no gene assigned. pseudo-reaction part of the SLIMEr formalism (PR #112); units in mg/gDWh
- cardiolipin (1-18:1, 2-16:1, 3-18:0, 4-16:1) => 1.40594 cardiolipin backbone + 0.508826 C16:1 chain + 0.284483 C18:0 chain + 0.282467 C18:1 chain in the cytoplasm. cardiolipin (1-18:1, 2-16:1, 3-18:0, 4-16:1) [mitochondrial membrane] SLIME rxn, no gene assigned. pseudo-reaction part of the SLIMEr formalism (PR #112); units in mg/gDWh
- cardiolipin (1-18:1, 2-16:1, 3-18:1, 4-16:1) => 1.40191 cardiolipin backbone + 0.508826 C16:1 chain + 0.564934 C18:1 chain in the cytoplasm. cardiolipin (1-18:1, 2-16:1, 3-18:1, 4-16:1) [mitochondrial membrane] SLIME rxn, no gene assigned. pseudo-reaction part of the SLIMEr formalism (PR #112); units in mg/gDWh
- cardiolipin (1-18:1, 2-16:1, 3-16:0, 4-18:1) => 1.40594 cardiolipin backbone + 0.256429 C16:0 chain + 0.254413 C16:1 chain + 0.564934 C18:1 chain in the cytoplasm. cardiolipin (1-18:1, 2-16:1, 3-16:0, 4-18:1) [mitochondrial membrane] SLIME rxn, no gene assigned. pseudo-reaction part of the SLIMEr formalism (PR #112); units in mg/gDWh
- cardiolipin (1-18:1, 2-16:1, 3-16:1, 4-18:1) => 1.40191 cardiolipin backbone + 0.508826 C16:1 chain + 0.564934 C18:1 chain in the cytoplasm. cardiolipin (1-18:1, 2-16:1, 3-16:1, 4-18:1) [mitochondrial membrane] SLIME rxn, no gene assigned. pseudo-reaction part of the SLIMEr formalism (PR #112); units in mg/gDWh
- cardiolipin (1-16:0, 2-18:1, 3-16:0, 4-16:1) => 1.37991 cardiolipin backbone + 0.512858 C16:0 chain + 0.254413 C16:1 chain + 0.282467 C18:1 chain in the cytoplasm. cardiolipin (1-16:0, 2-18:1, 3-16:0, 4-16:1) [mitochondrial membrane] SLIME rxn, no gene assigned. pseudo-reaction part of the SLIMEr formalism (PR #112); units in mg/gDWh
- cardiolipin (1-16:0, 2-18:1, 3-16:1, 4-16:1) => 1.37587 cardiolipin backbone + 0.256429 C16:0 chain + 0.508826 C16:1 chain + 0.282467 C18:1 chain in the cytoplasm. cardiolipin (1-16:0, 2-18:1, 3-16:1, 4-16:1) [mitochondrial membrane] SLIME rxn, no gene assigned. pseudo-reaction part of the SLIMEr formalism (PR #112); units in mg/gDWh
- cardiolipin (1-16:0, 2-18:1, 3-18:0, 4-16:1) => 1.40796 cardiolipin backbone + 0.256429 C16:0 chain + 0.254413 C16:1 chain + 0.284483 C18:0 chain + 0.282467 C18:1 chain in the cytoplasm. cardiolipin (1-16:0, 2-18:1, 3-18:0, 4-16:1) [mitochondrial membrane] SLIME rxn, no gene assigned. pseudo-reaction part of the SLIMEr formalism (PR #112); units in mg/gDWh
- cardiolipin (1-16:0, 2-18:1, 3-18:1, 4-16:1) => 1.40393 cardiolipin backbone + 0.256429 C16:0 chain + 0.254413 C16:1 chain + 0.564934 C18:1 chain in the cytoplasm. cardiolipin (1-16:0, 2-18:1, 3-18:1, 4-16:1) [mitochondrial membrane] SLIME rxn, no gene assigned. pseudo-reaction part of the SLIMEr formalism (PR #112); units in mg/gDWh
- cardiolipin (1-16:0, 2-18:1, 3-16:0, 4-18:1) => 1.40796 cardiolipin backbone + 0.512858 C16:0 chain + 0.564934 C18:1 chain in the cytoplasm. cardiolipin (1-16:0, 2-18:1, 3-16:0, 4-18:1) [mitochondrial membrane] SLIME rxn, no gene assigned. pseudo-reaction part of the SLIMEr formalism (PR #112); units in mg/gDWh
- cardiolipin (1-16:0, 2-18:1, 3-16:1, 4-18:1) => 1.40393 cardiolipin backbone + 0.256429 C16:0 chain + 0.254413 C16:1 chain + 0.564934 C18:1 chain in the cytoplasm. cardiolipin (1-16:0, 2-18:1, 3-16:1, 4-18:1) [mitochondrial membrane] SLIME rxn, no gene assigned. pseudo-reaction part of the SLIMEr formalism (PR #112); units in mg/gDWh
- cardiolipin (1-16:1, 2-18:1, 3-16:0, 4-16:1) => 1.37789 cardiolipin backbone + 0.256429 C16:0 chain + 0.508826 C16:1 chain + 0.282467 C18:1 chain in the cytoplasm. cardiolipin (1-16:1, 2-18:1, 3-16:0, 4-16:1) [mitochondrial membrane] SLIME rxn, no gene assigned. pseudo-reaction part of the SLIMEr formalism (PR #112); units in mg/gDWh
- cardiolipin (1-16:1, 2-18:1, 3-16:1, 4-16:1) => 1.37386 cardiolipin backbone + 0.763239 C16:1 chain + 0.282467 C18:1 chain in the cytoplasm. cardiolipin (1-16:1, 2-18:1, 3-16:1, 4-16:1) [mitochondrial membrane] SLIME rxn, no gene assigned. pseudo-reaction part of the SLIMEr formalism (PR #112); units in mg/gDWh
- cardiolipin (1-16:1, 2-18:1, 3-18:0, 4-16:1) => 1.40594 cardiolipin backbone + 0.508826 C16:1 chain + 0.284483 C18:0 chain + 0.282467 C18:1 chain in the cytoplasm. cardiolipin (1-16:1, 2-18:1, 3-18:0, 4-16:1) [mitochondrial membrane] SLIME rxn, no gene assigned. pseudo-reaction part of the SLIMEr formalism (PR #112); units in mg/gDWh
- cardiolipin (1-16:1, 2-18:1, 3-18:1, 4-16:1) => 1.40191 cardiolipin backbone + 0.508826 C16:1 chain + 0.564934 C18:1 chain in the cytoplasm. cardiolipin (1-16:1, 2-18:1, 3-18:1, 4-16:1) [mitochondrial membrane] SLIME rxn, no gene assigned. pseudo-reaction part of the SLIMEr formalism (PR #112); units in mg/gDWh
- cardiolipin (1-16:1, 2-18:1, 3-16:0, 4-18:1) => 1.40594 cardiolipin backbone + 0.256429 C16:0 chain + 0.254413 C16:1 chain + 0.564934 C18:1 chain in the cytoplasm. cardiolipin (1-16:1, 2-18:1, 3-16:0, 4-18:1) [mitochondrial membrane] SLIME rxn, no gene assigned. pseudo-reaction part of the SLIMEr formalism (PR #112); units in mg/gDWh
- cardiolipin (1-16:1, 2-18:1, 3-16:1, 4-18:1) => 1.40191 cardiolipin backbone + 0.508826 C16:1 chain + 0.564934 C18:1 chain in the cytoplasm. cardiolipin (1-16:1, 2-18:1, 3-16:1, 4-18:1) [mitochondrial membrane] SLIME rxn, no gene assigned. pseudo-reaction part of the SLIMEr formalism (PR #112); units in mg/gDWh
- cardiolipin (1-18:1, 2-18:1, 3-16:0, 4-16:1) => 1.40594 cardiolipin backbone + 0.256429 C16:0 chain + 0.254413 C16:1 chain + 0.564934 C18:1 chain in the cytoplasm. cardiolipin (1-18:1, 2-18:1, 3-16:0, 4-16:1) [mitochondrial membrane] SLIME rxn, no gene assigned. pseudo-reaction part of the SLIMEr formalism (PR #112); units in mg/gDWh
- cardiolipin (1-18:1, 2-18:1, 3-16:1, 4-16:1) => 1.40191 cardiolipin backbone + 0.508826 C16:1 chain + 0.564934 C18:1 chain in the cytoplasm. cardiolipin (1-18:1, 2-18:1, 3-16:1, 4-16:1) [mitochondrial membrane] SLIME rxn, no gene assigned. pseudo-reaction part of the SLIMEr formalism (PR #112); units in mg/gDWh
- cardiolipin (1-18:1, 2-18:1, 3-18:0, 4-16:1) => 1.434 cardiolipin backbone + 0.254413 C16:1 chain + 0.284483 C18:0 chain + 0.564934 C18:1 chain in the cytoplasm. cardiolipin (1-18:1, 2-18:1, 3-18:0, 4-16:1) [mitochondrial membrane] SLIME rxn, no gene assigned. pseudo-reaction part of the SLIMEr formalism (PR #112); units in mg/gDWh
- cardiolipin (1-18:1, 2-18:1, 3-18:1, 4-16:1) => 1.42997 cardiolipin backbone + 0.254413 C16:1 chain + 0.8474 C18:1 chain in the cytoplasm. cardiolipin (1-18:1, 2-18:1, 3-18:1, 4-16:1) [mitochondrial membrane] SLIME rxn, no gene assigned. pseudo-reaction part of the SLIMEr formalism (PR #112); units in mg/gDWh
- cardiolipin (1-18:1, 2-18:1, 3-16:0, 4-18:1) => 1.434 cardiolipin backbone + 0.256429 C16:0 chain + 0.8474 C18:1 chain in the cytoplasm. cardiolipin (1-18:1, 2-18:1, 3-16:0, 4-18:1) [mitochondrial membrane] SLIME rxn, no gene assigned. pseudo-reaction part of the SLIMEr formalism (PR #112); units in mg/gDWh
- cardiolipin (1-18:1, 2-18:1, 3-16:1, 4-18:1) => 1.42997 cardiolipin backbone + 0.254413 C16:1 chain + 0.8474 C18:1 chain in the cytoplasm. cardiolipin (1-18:1, 2-18:1, 3-16:1, 4-18:1) [mitochondrial membrane] SLIME rxn, no gene assigned. pseudo-reaction part of the SLIMEr formalism (PR #112); units in mg/gDWh
- cardiolipin (1-16:0, 2-16:1, 3-18:1, 4-18:1) => 1.40393 cardiolipin backbone + 0.256429 C16:0 chain + 0.254413 C16:1 chain + 0.564934 C18:1 chain in the cytoplasm. cardiolipin (1-16:0, 2-16:1, 3-18:1, 4-18:1) [mitochondrial membrane] SLIME rxn, no gene assigned. pseudo-reaction part of the SLIMEr formalism (PR #112); units in mg/gDWh
- cardiolipin (1-16:1, 2-16:1, 3-18:1, 4-18:1) => 1.40191 cardiolipin backbone + 0.508826 C16:1 chain + 0.564934 C18:1 chain in the cytoplasm. cardiolipin (1-16:1, 2-16:1, 3-18:1, 4-18:1) [mitochondrial membrane] SLIME rxn, no gene assigned. pseudo-reaction part of the SLIMEr formalism (PR #112); units in mg/gDWh
- cardiolipin (1-18:0, 2-16:1, 3-18:1, 4-18:1) => 1.43198 cardiolipin backbone + 0.254413 C16:1 chain + 0.284483 C18:0 chain + 0.564934 C18:1 chain in the cytoplasm. cardiolipin (1-18:0, 2-16:1, 3-18:1, 4-18:1) [mitochondrial membrane] SLIME rxn, no gene assigned. pseudo-reaction part of the SLIMEr formalism (PR #112); units in mg/gDWh
- cardiolipin (1-18:1, 2-16:1, 3-18:1, 4-18:1) => 1.42997 cardiolipin backbone + 0.254413 C16:1 chain + 0.8474 C18:1 chain in the cytoplasm. cardiolipin (1-18:1, 2-16:1, 3-18:1, 4-18:1) [mitochondrial membrane] SLIME rxn, no gene assigned. pseudo-reaction part of the SLIMEr formalism (PR #112); units in mg/gDWh
- cardiolipin (1-16:0, 2-18:1, 3-18:1, 4-18:1) => 1.43198 cardiolipin backbone + 0.256429 C16:0 chain + 0.8474 C18:1 chain in the cytoplasm. cardiolipin (1-16:0, 2-18:1, 3-18:1, 4-18:1) [mitochondrial membrane] SLIME rxn, no gene assigned. pseudo-reaction part of the SLIMEr formalism (PR #112); units in mg/gDWh
- cardiolipin (1-16:1, 2-18:1, 3-18:1, 4-18:1) => 1.42997 cardiolipin backbone + 0.254413 C16:1 chain + 0.8474 C18:1 chain in the cytoplasm. cardiolipin (1-16:1, 2-18:1, 3-18:1, 4-18:1) [mitochondrial membrane] SLIME rxn, no gene assigned. pseudo-reaction part of the SLIMEr formalism (PR #112); units in mg/gDWh

Subsystem: SLIME reaction